# D-Amino acid metabolism - Gordonia sp. YC-JH1
KEGG pathway goc00470
Organism: Gordonia sp. YC-JH1 (Prokaryotes > Bacteria > Actinomycetota > Gordonia)
The steps and any description are KEGG's general ones. This genome's genes are matched to them by orthology.
Class: Metabolism > Metabolism of other amino acids

Reactions:
D-Arginine => 5-Guanidino-2-oxopentanoate. D-Arginine + Acceptor + H2O <=> 5-Guanidino-2-oxopentanoate + Ammonia + Reduced acceptor (R11018, EC 1.4.99.6). Catalysed by D-arginine dehydrogenase: CXX93_02395.
D-Arginine => D-Ornithine. D-Arginine + H2O <=> D-Ornithine + Urea (R02458, EC 3.5.3.10). Catalysed by guanidinobutyrase / D-arginase: speB (CXX93_12135).
D-Glutamine => D-Glutamate. D-Glutamine + H2O <=> D-Glutamate + Ammonia (R01579, EC 3.5.1.2). Catalysed by glutaminase: CXX93_05435, CXX93_08005; phosphoribosylformylglycinamidine synthase subunit PurQ / glutaminase: CXX93_06240.
D-Glutamate => UDP-N-acetylmuramoyl-L-alanyl-D-glutamate. ATP + UDP-N-acetylmuramoyl-L-alanine + D-Glutamate <=> ADP + Orthophosphate + UDP-N-acetylmuramoyl-L-alanyl-D-glutamate (R02783, EC 6.3.2.9). Catalysed by UDP-N-acetylmuramoylalanine--D-glutamate ligase: murD (CXX93_10855).
N-Acetyl-D-glutamate <=> N-Acetyl-L-glutamate (R13097, EC 5.1.1.25). Catalysed by L-Ala-D/L-Glu epimerase / N-acetyl-D-glutamate racemase: CXX93_01325.
L-Glutamate <=> D-Glutamate (R00260, EC 5.1.1.3). Catalysed by glutamate racemase: CXX93_15245.
LL-2,6-Diaminoheptanedioate <=> meso-2,6-Diaminoheptanedioate (R02735, EC 5.1.1.7). Catalysed by diaminopimelate epimerase: CXX93_13830.
meso-2,6-Diaminoheptanedioate => L-Lysine. meso-2,6-Diaminoheptanedioate <=> L-Lysine + CO2 (R00451, EC 4.1.1.20). Catalysed by diaminopimelate decarboxylase: lysA (CXX93_15485).

Other genes on the map:
CXX93_01270: D-alanine--D-alanine ligase
